One subsystem of P3_E8 (Mvgnu/glyclact), a genome-scale metabolic model of an organism or community that the file does not name: 3 reactions.
The model file names no subsystems; reactions are grouped by the subsystem or pathway that their identifiers have in BiGG, VMH, KEGG or MetaCyc, so a group may be only a fragment of its pathway.

- D Galactosamine C6H13NO5 [periplasm] + Phosphoenolpyruvate [cytosol] -> D Galactosamine 6 phosphate C6H14NO8P [cytosol] + Pyruvate [cytosol]. D Galactosamine transport via PEPPyr  periplasm, no gene assigned. MetaNetX MNXR99932.
- D Galactosamine 6 phosphate C6H14NO8P + H2O -> Ammonium + D-Tagatose 6-phosphate in the cytosol. N Acetyl D Galactosamine 6 phosphate isomerase (EC 5.3.1.-), no gene assigned. Rhea 47680, 47681; KEGG R08365; MetaNetX MNXR99931.
- H2O + Raffinose -> D-Fructose + Melibiose in the periplasm. Raffinose hydrolase (EC 3.2.1.26), no gene assigned. MetaNetX MNXR143330.

Subsystem: Alternate Carbon source